One subsystem of KBase model GCF_000828655.1, a genome-scale metabolic model of Pseudothermotoga caldifontis AZM44c09: 15 reactions and 13 genes.
The model file names no subsystems; reactions are grouped by the subsystem or pathway that their identifiers have in BiGG, VMH, KEGG or MetaCyc, so a group may be only a fragment of its pathway.

1. ATP:oxaloacetate carboxy-lyase (transphosphorylating;phosphoenolpyruvate-forming), EC 4.1.1.49
   ATP + Oxaloacetate => ADP + CO2 + Phosphoenolpyruvate  (cytosol)
   Genes: TSP01S_RS08415

2. ATP:pyruvate 2-O-phosphotransferase, EC 2.7.1.40
   ATP + Pyruvate <=> ADP + Phosphoenolpyruvate + H+  (cytosol)
   Genes: TSP01S_RS09620

3. 2-phospho-D-glycerate hydro-lyase (phosphoenolpyruvate-forming), EC 4.2.1.11
   2-Phospho-D-glycerate <=> H2O + Phosphoenolpyruvate  (cytosol)
   Genes: TSP01S_RS03165

4. Salicin 6-phosphate glucohydrolase, EC 3.2.1.86
   H2O + Salicin-6P => beta-D-Glucose 6-phosphate + Saligenin  (cytosol)
   Genes: TSP01S_RS07820

5. beta-D-Glucose 6-phosphate ketol-isomerase, EC 5.3.1.9
   beta-D-Glucose 6-phosphate <=> D-fructose-6-phosphate  (cytosol)
   Genes: TSP01S_RS01910

6. ATP:beta-D-glucose 6-phosphotransferase, EC 2.7.1.1, 2.7.1.2
   ATP + beta-D-Glucose <=> ADP + H+ + beta-D-Glucose 6-phosphate  (cytosol)
   Genes: TSP01S_RS04125

7. alpha-D-Glucose 6-phosphate ketol-isomerase, EC 5.1.3.15, 5.3.1.9
   D-glucose-6-phosphate <=> beta-D-Glucose 6-phosphate  (cytosol)
   Genes: TSP01S_RS01910

8. D-Glyceraldehyde-3-phosphate:NAD+ oxidoreductase(phosphorylating), EC 1.2.1.12, 1.2.1.59
   NAD + Phosphate + Glyceraldehyde3-phosphate <=> NADH + H+ + 1,3-Bisphospho-D-glycerate  (cytosol)
   Genes: TSP01S_RS08180

9. ATP:3-phospho-D-glycerate 1-phosphotransferase, EC 2.7.2.3
   ATP + 3-Phosphoglycerate <=> ADP + 1,3-Bisphospho-D-glycerate  (cytosol)
   Genes: TSP01S_RS08185

10. Acetaldehyde:NAD+ oxidoreductase, EC 1.2.1.3, 1.2.1.5
   H2O + NAD + Acetaldehyde => NADH + Acetate + 2 H+  (cytosol)
   Genes: TSP01S_RS01835

11. D-glyceraldehyde-3-phosphate aldose-ketose-isomerase, EC 5.3.1.1
   Glyceraldehyde3-phosphate <=> Glycerone-phosphate  (cytosol)
   Genes: TSP01S_RS08190

12. glycogen synthase (ADPGlc), EC 2.4.1.21
   ADPglucose + glycogen(n-1) <=> ADP + Glycogen  (cytosol)
   Genes: TSP01S_RS08540

13. Arbutin 6-phosphate glucohydrolase, EC 3.2.1.86
   H2O + Arbutin-6P => Quinol + beta-D-Glucose 6-phosphate  (cytosol)
   Genes: TSP01S_RS07820

14. 2-Phospho-D-glycerate 2,3-phosphomutase, EC 5.4.2.1, 5.4.2.11, 5.4.2.12
   2-Phospho-D-glycerate <=> 3-Phosphoglycerate  (cytosol)
   Genes: TSP01S_RS08555 or TSP01S_RS00550

15. alpha-D-Glucose 1-phosphate 1,6-phosphomutase, EC 5.4.2.2, 5.4.2.5
   D-glucose-6-phosphate => Glucose-1-phosphate  (cytosol)

Subsystem: Glycolysis / Gluconeogenesis